iCN718 strain model 470.2668: Vitamin B6 metabolism
Organism: Acinetobacter baumannii strain 470.2668
11 reactions and 7 genes.

reaction | equation | compartment | EC | gene rule | PMID
E4PD: Erythrose 4-phosphate dehydrogenase | D-Erythrose 4-phosphate + H2O + NAD+ <-> 4-Phospho-D-erythronate + 2 H+ + NADH | cytosol | 1.2.1.72 | ABAYE2594 | -
PERD: Erythronate 4-phosphate (4per) dehydrogenase | 4-Phospho-D-erythronate + NAD+ <-> H+ + NADH + 2-Oxo-3-hydroxy-4-phosphobutanoate | cytosol | 1.1.1.290 | ABAYE0853 | -
OHPBAT: O-Phospho-4-hydroxy-L-threonine:2-oxoglutarate aminotransferase | L-Glutamate + 2-Oxo-3-hydroxy-4-phosphobutanoate <-> 2-Oxoglutarate + O-Phospho-4-hydroxy-L-threonine | cytosol | 2.6.1.52 | ABAYE0877 | -
4HTHRS: 4-Hydroxy-L-threonine synthase | H2O + O-Phospho-4-hydroxy-L-threonine -> 4-Hydroxy-L-threonine + Phosphate | cytosol | 4.2.3, 4.2.3.1 | ABAYE3531 | -
HT44D | H+ + NAD+ + O-Phospho-4-hydroxy-L-threonine -> 3-Amino-2-oxopropyl phosphate + CO2 + NADH | cytosol | - | ABAYE0489 | -
P5PSDP | 3-Amino-2-oxopropyl phosphate + 1-deoxy-D-xylulose 5-phosphate + NAD+ -> CO2 + 2 H2O + H+ + NADH + Pyridoxine 5'-phosphate + Phosphate | cytosol | - | ABAYE0945 | -
PDX5POi: Pyridoxine 5'-phosphate oxidase | O2 + Pyridoxine 5'-phosphate -> Hydrogen peroxide + Pyridoxal 5'-phosphate | cytosol | 1.4.3.5 | ABAYE0168 | -
PYDXPP: Pyridoxal 5-phosphate phosphatase | H2O + Pyridoxal 5'-phosphate -> Phosphate + Pyridoxal | cytosol | 3.1.3.74 | - | -
PYDXNO: Pyridoxine oxidase | O2 + Pyridoxine <-> Hydrogen peroxide + Pyridoxal | cytosol | 1.1.3.12, 1.4.3.5 | ABAYE0168 | -
PYDXO: Pyridoxal oxidase | 2 H2O + Ammonium + 0.5 O2 + Pyridoxal <-> 2 Hydrogen peroxide + Pyridoxamine | cytosol | 1.4.3.5 | ABAYE0168 | -
PYAM5PO: Pyridoxamine 5'-phosphate oxidase | H2O + O2 + Pyridoxamine 5'-phosphate -> Hydrogen peroxide + Ammonium + Pyridoxal 5'-phosphate | cytosol | 1.4.3.5 | ABAYE0168 | -